# Cardiolipin Biosynthesis CL(18:2(9Z,12Z)/18:0/18:0/18:1(9Z)) (SMP0217247)

Organism: Homo sapiens
Category: Metabolite Pathway / Metabolic

## Summary
Cardiolipin (CL) is an important component of the inner mitochondrial membrane where it constitutes about 20% of the total lipid composition. It is essential for the optimal function of numerous enzymes that are involved in mitochondrial energy metabolism (Wikipedia). Cardiolipin biosynthesis occurs mainly in the mitochondria, but there also exists an alternative synthesis route for CDP-diacylglycerol that takes place in the endoplasmic reticulum. This second route may supplement this pathway. All membrane-localized enzymes are coloured dark green in the image. First, dihydroxyacetone phosphate (or glycerone phosphate) from glycolysis is used by the cytosolic enzyme glycerol-3-phosphate dehydrogenase [NAD(+)] to synthesize sn-glycerol 3-phosphate. Second, the mitochondrial outer membrane enzyme glycerol-3-phosphate acyltransferase esterifies an acyl-group to the sn-1 position of sn-glycerol 3-phosphate to form 1-acyl-sn-glycerol 3-phosphate (lysophosphatidic acid or LPA). Third, the enzyme 1-acyl-sn-glycerol-3-phosphate acyltransferase converts LPA into phosphatidic acid (PA or 1,2-diacyl-sn-glycerol 3-phosphate) by esterifying an acyl-group to the sn-2 position of the glycerol backbone. PA is then transferred to the inner mitochondrial membrane to continue cardiolipin synthesis. Fourth, magnesium-dependent phosphatidate cytidylyltransferase catalyzes the conversion of PA into CDP-diacylglycerol. Fifth, CDP-diacylglycerol--glycerol-3-phosphate 3-phosphatidyltransferase synthesizes phosphatidylglycerophosphate (PGP). Sixth, phosphatidylglycerophosphatase and protein-tyrosine phosphatase dephosphorylates PGP to form phosphatidylglycerol (PG). Last, cardiolipin synthase catalyzes the synthesis of cardiolipin by transferring a phosphatidyl group from a second CDP-diacylglycerol to PG. It requires a divalent metal cation cofactor.

## References
PMID 16678169, PMID 21173190, PMID 22409430, PMID 18238778, PMID 16460752, PMID 24549054, PMID 7772607, PMID 14702039, PMID 17974005